# Tyrosine metabolism - Streptococcus dysgalactiae subsp. equisimilis AC-2713
KEGG pathway sdc00350
Organism: Streptococcus dysgalactiae subsp. equisimilis AC-2713 (Prokaryotes > Bacteria > Bacilli > Streptococcus)
The steps and any description are KEGG's general ones. This genome's genes are matched to them by orthology.
Class: Metabolism > Amino acid metabolism

[Reactions]
- Succinate semialdehyde => Succinate. Succinate semialdehyde + NAD+ + H2O <=> Succinate + NADH + H+ (R00713, EC 1.2.1.16). Catalysed by succinate-semialdehyde dehydrogenase / glutarate-semialdehyde dehydrogenase: gabD (SDSE_1177).
- Succinate semialdehyde => Succinate. Succinate semialdehyde + NADP+ + H2O <=> Succinate + NADPH + H+ (R00714, EC 1.2.1.16, 1.2.1.79). Catalysed by succinate-semialdehyde dehydrogenase / glutarate-semialdehyde dehydrogenase: gabD.
- 3,4-Dihydroxyphenylethyleneglycol <=> 3,4-Dihydroxymandelaldehyde. 3,4-Dihydroxyphenylethyleneglycol + NAD+ <=> 3,4-Dihydroxymandelaldehyde + NADH + H+ (R04880, EC 1.1.1.1). Catalysed by acetaldehyde dehydrogenase / alcohol dehydrogenase: adhE (SDSE_0066); alcohol dehydrogenase, propanol-preferring: adhP (SDSE_0067).
